Path2Models BMID000000140807: Starch and sucrose metabolism
Organism: Staphylococcus aureus (strain N315)
14 reactions and 13 genes.
The model assigns no subsystems; reactions are grouped by the KEGG pathway of their KEGG reaction, so a group may be only a fragment of its pathway. Arrows are two-way because the pipeline did not curate directions.

- beta-D-fructofuranose 6-phosphate(2-) <-> alpha-D-glucose 6-phosphate(2-) in the intracellular. alpha-D-Glucose 6-phosphate ketol-isomerase (EC 5.3.1.9), encoded by SA0823.
- alpha-D-glucose 6-phosphate(2-) <-> alpha-D-glucose 1-phosphate(2-) in the intracellular. alpha-D-Glucose 1-phosphate 1,6-phosphomutase (EC 5.4.2.10, 5.4.2.2, 5.4.2.5, 5.4.2.6, 5.4.2.8), encoded by SA2279.
- H(+) + diphosphate(3-) + UDP-D-glucose(2-) <-> H(+) + UTP (3-) + alpha-D-glucose 1-phosphate(2-) in the intracellular. UTP:alpha-D-glucose-1-phosphate uridylyltransferase (EC 2.7.7.9), encoded by SA2288.
- H(+) + alpha-D-glucose 6-phosphate(2-) + ADP <-> ATP + alpha-D-glucose in the intracellular. ATP:alpha-D-glucose 6-phosphotransferase (EC 2.7.1.1, 2.7.1.2), encoded by SA1377.
- sucrose + H2O <-> beta-D-fructofuranose + alpha-D-glucose in the intracellular. sucrose alpha-glucohydrolase (EC 3.2.1.20, 3.2.1.21, 3.2.1.22, 3.2.1.26, 3.2.1.48), encoded by SA1338 or SA1846.
- maltose + H2O <-> 2 alpha-D-glucose in the intracellular. maltose glucohydrolase (EC 3.2.1.20), encoded by SA1338.
- H2O + alpha-D-glucose 6-phosphate(2-) <-> phosphate + alpha-D-glucose in the intracellular. alpha-D-Glucose 6-phosphate phosphohydrolase (EC 3.1.3.9), encoded by SA1377.
- H(+) + ADP + beta-D-fructofuranose 6-phosphate(2-) <-> beta-D-fructofuranose + ATP in the intracellular. ATP:D-fructose 6-phosphotransferase (EC 2.7.1.1, 2.7.1.4), encoded by SA1845.
- H2O + Sucrose 6-phosphate <-> beta-D-fructofuranose + alpha-D-glucose 6-phosphate(2-) in the intracellular. Sucrose 6-phosphate fructohydrolase (EC 3.2.1.26, 3.2.1.-), encoded by SA1846.
- 2 H(+) + Sucrose 6-phosphate + Protein histidine <-> sucrose + Protein N(pi)-phospho-L-histidine in the intracellular. protein-Npi-phospho-L-histidine:sugar phosphotransferase (EC 2.7.1.69), encoded by SA0186 or SA2167.
- 2 H(+) + alpha,alpha-trehalose 6-phosphate(2-) + Protein histidine <-> alpha,alpha-trehalose + Protein N(pi)-phospho-L-histidine in the intracellular. R02780 (EC 2.7.1.69), encoded by SA0432 or SA1255.
- 2 H(+) + maltose 6'-phosphate(2-) + Protein histidine <-> maltose + Protein N(pi)-phospho-L-histidine in the intracellular. Protein-N(pai)-phosphohistidine:sugar N(pai)-phosphotransferase (EC 2.7.1.69), encoded by SA0233 or SA1255.
- maltose <-> D-glucopyranose + linear maltodextrin in the intracellular. 1,4-alpha-D-Glucan:1,4-alpha-D-glucan 4-alpha-D-glycosyltransferase (EC 2.4.1.25), encoded by SA1338.
- H2O + alpha,alpha-trehalose 6-phosphate(2-) <-> D-glucopyranose + beta-D-glucose 6-phosphate(2-) in the intracellular. alpha,alpha-Trehalose-6-phosphate phosphoglucohydrolase (EC 3.2.1.122, 3.2.1.93), encoded by SA0433.

Genes: SA0823, SA2279, SA1377, SA2288, SA1845, SA1846, SA1338, SA0186, SA2167, SA0433, SA0432, SA1255, SA0233